One subsystem of NT5023 (franciscozorrilla/melanie_screen_GEMs), a genome-scale metabolic model of an organism or community that the file does not name: 26 reactions and 15 genes.
The model file names no subsystems; reactions are grouped by the subsystem or pathway that their identifiers have in BiGG, VMH, KEGG or MetaCyc, so a group may be only a fragment of its pathway.

- S-Adenosyl-L-methionine + H+ → S-Adenosylmethioninamine + CO2 in the cytosol. Adenosylmethionine decarboxylase (EC 4.1.1.50), no gene assigned.
- S-Adenosylmethioninamine + Putrescine → 5-Methylthioadenosine + H+ + Spermidine in the cytosol. Spermidine synthase (EC 2.5.1.16), no gene assigned.
- 5-Methylthioadenosine + H2O → 5-Methylthio-D-ribose + Adenine in the cytosol. Methylthioadenosine nucleosidase (EC 3.2.2.9), encoded by LR134354_1_356.
- 5-Methylthio-D-ribose + ATP → ADP + H+ + 5-Methylthio-5-deoxy-D-ribose 1-phosphate in the cytosol. 5-methylthioribose kinase (EC 2.7.1.100), no gene assigned.
- 5-Methylthio-5-deoxy-D-ribose 1-phosphate ⇌ 5-Methylthio-5-deoxy-D-ribulose 1-phosphate in the cytosol. 5-methylthioribose-1-phosphate isomerase (EC 5.3.1.23), no gene assigned.
- 5-Methylthio-5-deoxy-D-ribulose 1-phosphate → H2O + 2,3-diketo-5-methylthio-1-phosphopentane in the cytosol. 5-Methylthio-5-deoxy-D-ribulose 1-phosphate dehydratase (EC 4.2.1.109), no gene assigned.
- H2O + O2 + 2,3-diketo-5-methylthio-1-phosphopentane → Formate + 2 H+ + Phosphate + 2-keto-4-methylthiobutyrate in the cytosol. 2,3-diketo-5-methylthio-1-phosphopentane degradation reaction, no gene assigned.
- L-Glutamate + 2-keto-4-methylthiobutyrate → 2-Oxoglutarate + L-Methionine in the cytosol. 2-keto-4-methylthiobutyrate transamination (EC 2.6.1.5, 2.6.1.57), encoded by LR134354_1_646.
- 4-Aminobutanoate + 2-Oxoglutarate → L-Glutamate + Succinic semialdehyde in the cytosol. 4-aminobutyrate transaminase (EC 2.6.1.19), encoded by LR134354_1_1939.
- Acetyl-CoA + L-Glutamate → N-Acetyl-L-glutamate + CoA + H+ in the cytosol. N-acetylglutamate synthase (EC 2.3.1.1), encoded by LR134354_1_1941.
- N-Acetyl-L-glutamate + ATP → N-Acetyl-L-glutamyl 5-phosphate + ADP in the cytosol. Acetylglutamate kinase (EC 2.7.2.8), encoded by LR134354_1_1940.
- N-Acetyl-L-glutamate 5-semialdehyde + NADP+ + Phosphate ⇌ N-Acetyl-L-glutamyl 5-phosphate + H+ + NADPH in the cytosol. N-acetyl-g-glutamyl-phosphate reductase (EC 1.2.1.38), encoded by LR134354_1_1942.
- N2-Acetyl-L-ornithine + 2-Oxoglutarate ⇌ N-Acetyl-L-glutamate 5-semialdehyde + L-Glutamate in the cytosol. Acetylornithine transaminase (EC 2.6.1.11), encoded by LR134354_1_1939.
- N-Acetyl-L-glutamate 5-semialdehyde + H2O → Acetate + L-Glutamate 5-semialdehyde in the cytosol. N-acetylornithine deacetylase, no gene assigned.
- L-Glutamate 5-semialdehyde → 1-Pyrroline-5-carboxylate + H+ + H2O in the cytosol. L-glutamate 5-semialdehyde dehydratase (spontaneous), spontaneous (no gene).
- 1-Pyrroline-5-carboxylate + 2 H+ + NADPH → NADP+ + L-Proline in the cytosol. Pyrroline-5-carboxylate reductase (EC 1.5.1.2), encoded by LR134354_1_1744 or LR134354_1_751.
- 1-Pyrroline-5-carboxylate + 2 H+ + NADH → NAD+ + L-Proline in the cytosol. Pyrroline-5-carboxylate reductase(nadh) (EC 1.5.99.8), encoded by LR134354_1_1744 or LR134354_1_751.
- ATP + L-Glutamate → ADP + L-Glutamate 5-phosphate in the cytosol. Glutamate 5-kinase (EC 2.7.2.11), encoded by LR134354_1_2361.
- L-Glutamate 5-phosphate + H+ + NADPH → L-Glutamate 5-semialdehyde + NADP+ + Phosphate in the cytosol. Glutamate-5-semialdehyde dehydrogenase (EC 1.2.1.41), encoded by LR134354_1_1906.
- L-Glutamate 5-phosphate + H+ + NADH → L-Glutamate 5-semialdehyde + NAD+ + Phosphate in the cytosol. Glutamate 5 semialdehyde dehydrogenase (EC 1.2.1.41), encoded by LR134354_1_1906.
- H2O + NAD+ + Succinic semialdehyde → 2 H+ + NADH + Succinate in the cytosol. Succinate-semialdehyde dehydrogenase (NAD) (EC 1.2.1.24), no gene assigned.
- 2-Oxoglutarate + Putrescine → 4-Aminobutanal + L-Glutamate in the cytosol. Putrescine Transaminase (EC 2.6.1.82), no gene assigned.
- 2 ATP + L-Glutamine + H2O + Bicarbonate → 2 ADP + Carbamoyl phosphate + L-Glutamate + 2 H+ + Phosphate in the cytosol. Carbamoyl-phosphate synthase (glutamine-hydrolysing) (EC 6.3.5.5), encoded by LR134354_1_736 or LR134354_1_737.
- Carbamoyl phosphate + Ornithine ⇌ L-Citrulline + H+ + Phosphate in the cytosol. Ornithine carbamoyltransferase (EC 2.1.3.3), encoded by LR134354_1_1938.
- L-Aspartate + ATP + L-Citrulline → AMP + N(omega)-(L-Arginino)succinate + H+ + Diphosphate in the cytosol. Argininosuccinate synthase (EC 6.3.4.5), encoded by LR134354_1_1936.
- N(omega)-(L-Arginino)succinate ⇌ L-Arginine + Fumarate in the cytosol. Argininosuccinate lyase (EC 4.3.2.1), encoded by LR134354_1_1935.

Subsystem: Arginine and proline metabolism